Lactobacillus delbrueckii subsp. lactis DSM 20072 strain DSM 20072 (Tjmoutinho/Lactobacillus): Glycerophospholipid metabolism
Organism: Lactobacillus delbrueckii subsp. lactis DSM 20072
9 reactions and 18 genes.
The model file names no subsystems; reactions are grouped by the subsystem or pathway that their identifiers have in BiGG, VMH, KEGG or MetaCyc, so a group may be only a fragment of its pathway.

1. sn-Glycero-3-phosphocholine glycerophosphohydrolase, EC 3.1.4.2, 3.1.4.46
   H2O + Glycerophosphocholine -> H+ + Glycerol-3-phosphate + Choline  (cytosol)
   Genes: 888027_._7_._peg_._1849

2. sn-Glycerol-3-phosphate:NADP+ 2-oxidoreductase, EC 1.1.1.94
   NADP + Glycerol-3-phosphate <-> NADPH + H+ + Glycerone-phosphate  (cytosol)
   Genes: (888027_._7_._peg_._1291 or 888027_._7_._peg_._1890) or (888027_._7_._peg_._1291 or 888027_._7_._peg_._1890)

3. sn-Glycerol-3-phosphate:NAD+ 2-oxidoreductase, EC 1.1.1.8, 1.1.1.94
   NAD + Glycerol-3-phosphate <-> NADH + H+ + Glycerone-phosphate  (cytosol)
   Genes: (888027_._7_._peg_._1291 or 888027_._7_._peg_._1890) or (888027_._7_._peg_._1291 or 888027_._7_._peg_._1890)

4. Acyl-CoA:glycerone-phosphate O-acyltransferase, EC 2.3.1.42
   Glycerone-phosphate + Acyl-CoA <-> CoA + Acylglycerone phosphate  (cytosol)
   Genes: 888027_._7_._peg_._277 or 888027_._7_._peg_._496 or 888027_._7_._peg_._770

5. sn-Glycero-3-phosphoethanolamine glycerophosphohydrolase, EC 3.1.4.2, 3.1.4.46
   H2O + Glycerophosphoethanolamine <-> H+ + Glycerol-3-phosphate + Aminoethanol  (cytosol)
   Genes: 888027_._7_._peg_._1849

6. CTP:sn-glycerol-3-phosphate cytidylyltransferase, EC 2.7.7.39
   CTP + Glycerol-3-phosphate <-> PPi + CDPglycerol  (cytosol)
   Genes: 888027_._7_._peg_._1864

7. ethanolamine ammonia-lyase (acetaldehyde-forming), EC 4.3.1.7
   Aminoethanol <-> NH3 + Acetaldehyde  (cytosol)
   Genes: 888027_._7_._peg_._260 or 888027_._7_._peg_._261 or 888027_._7_._peg_._512

8. ATP:choline phosphotransferase, EC 2.7.1.32
   ATP + Choline <-> ADP + H+ + Phosphocholine  (cytosol)
   Genes: 888027_._7_._peg_._909

9. CTP:ethanolamine-phosphate cytidylyltransferase, EC 2.7.7.14
   CTP + Phosphoethanolamine <-> PPi + CDPethanolamine  (cytosol)
   Genes: 888027_._7_._peg_._115 or 888027_._7_._peg_._2500 or 888027_._7_._peg_._326 or 888027_._7_._peg_._349 or 888027_._7_._peg_._439 or 888027_._7_._peg_._66 or 888027_._7_._peg_._67

Genes: 888027_._7_._peg_._260, 888027_._7_._peg_._261, 888027_._7_._peg_._512, 888027_._7_._peg_._1291, 888027_._7_._peg_._1890, 888027_._7_._peg_._1849, 888027_._7_._peg_._115, 888027_._7_._peg_._2500, 888027_._7_._peg_._326, 888027_._7_._peg_._349, 888027_._7_._peg_._439, 888027_._7_._peg_._66, 888027_._7_._peg_._67, 888027_._7_._peg_._909, 888027_._7_._peg_._277, 888027_._7_._peg_._496, 888027_._7_._peg_._770, 888027_._7_._peg_._1864